Cardiolipin Biosynthesis CL(18:2(9Z,12Z)/22:5(4Z,7Z,10Z,13Z,16Z)/20:4(5Z,8Z,11Z,14Z)/14:0) (SMP0659155)

Organism: Rattus norvegicus
Category: Metabolite Pathway / Metabolic

Description:
Cardiolipin (CL) is an important component of the inner mitochondrial membrane where it constitutes about 20% of the total lipid composition. It is essential for the optimal function of numerous enzymes that are involved in mitochondrial energy metabolism (Wikipedia). Cardiolipin biosynthesis occurs mainly in the mitochondria, but there also exists an alternative synthesis route for CDP-diacylglycerol that takes place in the endoplasmic reticulum. This second route may supplement this pathway. All membrane-localized enzymes are coloured dark green in the image. First, dihydroxyacetone phosphate (or glycerone phosphate) from glycolysis is used by the cytosolic enzyme glycerol-3-phosphate dehydrogenase [NAD(+)] to synthesize sn-glycerol 3-phosphate. Second, the mitochondrial outer membrane enzyme glycerol-3-phosphate acyltransferase esterifies an acyl-group to the sn-1 position of sn-glycerol 3-phosphate to form 1-acyl-sn-glycerol 3-phosphate (lysophosphatidic acid or LPA). Third, the enzyme 1-acyl-sn-glycerol-3-phosphate acyltransferase converts LPA into phosphatidic acid (PA or 1,2-diacyl-sn-glycerol 3-phosphate) by esterifying an acyl-group to the sn-2 position of the glycerol backbone. PA is then transferred to the inner mitochondrial membrane to continue cardiolipin synthesis. Fourth, magnesium-dependent phosphatidate cytidylyltransferase catalyzes the conversion of PA into CDP-diacylglycerol. Fifth, CDP-diacylglycerol--glycerol-3-phosphate 3-phosphatidyltransferase synthesizes phosphatidylglycerophosphate (PGP). Sixth, phosphatidylglycerophosphatase and protein-tyrosine phosphatase dephosphorylates PGP to form phosphatidylglycerol (PG). Last, cardiolipin synthase catalyzes the synthesis of cardiolipin by transferring a phosphatidyl group from a second CDP-diacylglycerol to PG. It requires a divalent metal cation cofactor.

References:
PMID 15057822, PMID 22673903, PMID 15489334, PMID 15632090